One subsystem of 1496.3071.PATRIC.KEGGprot.bhi (csbl/cdifficile_diet_interactions), a genome-scale metabolic model of an organism or community that the file does not name: 28 reactions and 63 genes.
The model file names no subsystems; reactions are grouped by the subsystem or pathway that their identifiers have in BiGG, VMH, KEGG or MetaCyc, so a group may be only a fragment of its pathway.
Identifiers like vil:CFK37_10350 are KEGG genes, often of other species, which seem to stand in for this genome's matching genes.

reaction | equation | compartment | EC | gene rule | PMID
ATP:alpha-D-glucose 6-phosphotransferase | ALPHA-D-GLUCOSE + ATP <=> 6-O-phosphonato-alpha-D-glucopyranose + ADP + H+ | cytosol | 2.7.1.1, 2.7.1.2 | vil:CFK37_10350 or myl:C3E77_01360 or pnr:AT302_01195 or plw:D5F53_09795 or cdf:CD630_24590 or bce:BC0441 or aqt:FN924_15425 or upv:EJN92_03410 or mfla:GO485_10425 | -
Protein-N(pai)-phosphohistidine:sugar N(pai)-phosphotransferase | Protein N-pros-phosphohistidine + ALPHA-D-GLUCOSE <=> Protein histidine + 6-O-phosphonato-alpha-D-glucopyranose | cytosol | 2.7.1.69 | cdf:CD630_31030 or pdc:CDIF630_03341 or cdf:CD630_25100 or vta:B1055 or cdf:CD630_26670 or cdf:CD630_30300 or cdf:CD630_30270 or cdc:CD196_2357 | -
Protein-N(pai)-phosphohistidine:sugar N(pai)-phosphotransferase | Salicin + Protein N-pros-phosphohistidine <=> Salicin-6P + Protein histidine | cytosol | 2.7.1.69 | cdf:CD630_31030 or pdc:CDIF630_03341 or sod:Sant_P0089 or cdf:CD630_30270 or cdc:CD196_2357 | -
Salicin 6-phosphate glucohydrolase | Salicin-6P + H2O <=> Saligenin + beta-D-Glucose 6-phosphate | cytosol | 3.2.1.86 | cdf:CD630_28820 or cdf:CD630_03890 or pdc:CDIF630_03362 or cdf:CD630_08180 or cdf:CD630_31240 or cdc:CD196_2927 or cdf:CD630_30950 or cdf:CD630_31150 | -
Arbutin 6-phosphate glucohydrolase | Arbutin-6P + H2O <=> Quinol + beta-D-Glucose 6-phosphate | cytosol | 3.2.1.86 | cdf:CD630_28820 or cdf:CD630_03890 or pdc:CDIF630_03362 or cdf:CD630_08180 or cdf:CD630_31240 or cdc:CD196_2927 or cdf:CD630_30950 or cdf:CD630_31150 | -
Glucokinase | ATP + beta-D-Glucose <=> ADP + H+ + beta-D-Glucose 6-phosphate | cytosol | 2.7.1.1, 2.7.1.2 | vil:CFK37_10350 or myl:C3E77_01360 or pnr:AT302_01195 or plw:D5F53_09795 or cdf:CD630_24590 or bce:BC0441 or aqt:FN924_15425 or upv:EJN92_03410 or mfla:GO485_10425 | -
Glucose-6-Phosphate Isomerase | D-glucose-6-phosphate <=> beta-D-Glucose 6-phosphate | cytosol | 5.1.3.15, 5.3.1.9 | cdf:CD630_32850 | -
Glucose-6-Phosphate Isomerase | beta-D-Glucose 6-phosphate <=> D-fructose-6-phosphate | cytosol | 5.3.1.9 | cdf:CD630_32850 | -
Protein-N(pai)-phosphohistidine:sugar N(pai)-phosphotransferase | Ursin + Protein N-pros-phosphohistidine <=> Arbutin-6P + Protein histidine | cytosol | 2.7.1.69 | cdf:CD630_31030 or pdc:CDIF630_03341 or sod:Sant_P0089 or cdf:CD630_30270 or cdc:CD196_2357 | -
RXN-6182 | 6-O-phosphonato-alpha-D-glucopyranose <=> 6-O-phosphonato-beta-D-fructofuranose | cytosol | 5.3.1.9 | cdf:CD630_32850 | -
6-phosphofructokinase | 6-O-phosphonato-beta-D-fructofuranose + ATP <=> 1,6-di-O-phosphonato-beta-D-fructofuranose + ADP + H+ | cytosol | 2.7.1.11 | cdf:CD630_33950 or cdf:CD630_31100 or pdc:CDIF630_03359 | -
D-fructose 1,6-diphosphatase | H2O + 1,6-di-O-phosphonato-beta-D-fructofuranose <=> Phosphate + 6-O-phosphonato-beta-D-fructofuranose | cytosol | 3.1.3.11 | cdf:CD630_11910 | -
1,6-Diphosphofructose aldolase | 1,6-di-O-phosphonato-beta-D-fructofuranose <=> Glycerone-phosphate + Glyceraldehyde3-phosphate | cytosol | 4.1.2.13 | cdc:CD196_0388 or cdf:CD630_31350 | -
Triosephosphate Isomerase | Glyceraldehyde3-phosphate <=> Glycerone-phosphate | cytosol | 5.3.1.1 | cdf:CD630_31720 | -
3-phosphoglyceraldehyde dehydrogenase | NAD + Phosphate + Glyceraldehyde3-phosphate <=> NADH + H+ + 1,3-Bisphospho-D-glycerate | cytosol | 1.2.1.12, 1.2.1.59 | pdc:CDIF630_01964 or cdf:CD630_31740 | -
3-PGK | 3-Phosphoglycerate + ATP <=> 1,3-Bisphospho-D-glycerate + ADP | cytosol | 2.7.2.3 | cdf:CD630_31730 or dsd:GD606_04755 | -
D-glyceraldehyde 3-phosphate:NADP+ oxidoreductase | H2O + NADP + Glyceraldehyde3-phosphate <=> NADPH + 2 H+ + 3-Phosphoglycerate | cytosol | 1.2.1.9 | cdf:CD630_05800 | -
Enzyme N6-(Dihydrolipoyl)Lysine:Nad+ Oxidoreductase; Dihydrolipoyl Dehydrogenase | Dihydrolipoamide-E + NAD <=> Enzyme N6-(lipoyl)lysine + NADH + H+ | cytosol | 1.8.1.4 | cdf:CD630_07230 or cdc:CD196_0040 | -
ALCOHOL-DEHYDROG-RXN | Ethanol + NAD <=> NADH + H+ + Acetaldehyde | cytosol | 1.1.1.1, 1.1.1.71 | pdc:CDIF630_03250 or pdc:CDIF630_03291 or cdf:CD630_03340 or phy:AJ81_06075 or toc:Toce_0214 | -
Aldehyde Dehydrogenase, Putative (Aldh) | H2O + NAD + Acetaldehyde <=> NADH + Acetate + 2 H+ | cytosol | 1.2.1.3, 1.2.1.5 | cdf:CD630_22060 | -
Acetate--Coa Ligase (Adp-Forming) | ATP + CoA + Acetate <=> ADP + Phosphate + Acetyl-CoA | cytosol | 6.2.1.13 | tgg:A3K92_07265 | -
DIHYDLIPACETRANS-RXN | Dihydrolipoamide + Acetyl-CoA <=> S-Acetyldihydrolipoamide + CoA | cytosol | 2.3.1.12 | cdf:CD630_00380 | -
pyruvate synthase | CoA + Pyruvate + 2 Oxidizedferredoxin <=> CO2 + Acetyl-CoA + H+ + 2 Reducedferredoxin | cytosol | 1.2.7.-, 1.2.7.1 | cdf:CD630_01170 or pdc:CDIF630_02431 or cdf:CD630_01160 or cdf:CD630_26820 or pfu:PF1771 or pdc:CDIF630_02671 or cdf:CD630_21980 or pdc:CDIF630_02670 | -
Itp:Oxaloacetate Carboxy-Lyase (Adding Itp; Phosphoenolpyruvate-Forming) | Oxaloacetate + ITP => CO2 + Phosphoenolpyruvate + IDP | cytosol | 4.1.1.32 | tbm:BK010_04020 | -
Gtp:Oxaloacetate Carboxy-Lyase (Adding Gtp;Phosphoenolpyruvate-Forming) | Oxaloacetate + GTP <=> CO2 + GDP + Phosphoenolpyruvate | cytosol | 4.1.1.32 | tbm:BK010_04020 | -
14-3-2-protein | 2-Phospho-D-glycerate <=> H2O + Phosphoenolpyruvate | cytosol | 4.2.1.11 | cdf:CD630_31700 | -
Phosphoglucomutase | Glucose-1-phosphate <=> D-glucose-6-phosphate | cytosol | 5.4.2.2, 5.4.2.5 | cdf:CD630_27800 or salx:SALLE_v1c03860 or cdf:CD630_15770 | -
Aldose 1-epimerase | D-Glucose <=> beta-D-Glucose | cytosol | 5.1.3.3 | synp:Syn7502_02178 | -

Genes: cdf:CD630_00380, cdf:CD630_28820, cdf:CD630_03890, pdc:CDIF630_03362, cdf:CD630_08180, cdf:CD630_31240, cdc:CD196_2927, cdf:CD630_30950, cdf:CD630_31150, cdf:CD630_33950, cdf:CD630_31100, pdc:CDIF630_03359, vil:CFK37_10350, myl:C3E77_01360, pnr:AT302_01195, plw:D5F53_09795, cdf:CD630_24590, bce:BC0441, aqt:FN924_15425, upv:EJN92_03410, mfla:GO485_10425, cdf:CD630_31730, dsd:GD606_04755, cdf:CD630_07230, cdc:CD196_0040, pdc:CDIF630_03250, pdc:CDIF630_03291, cdf:CD630_03340, phy:AJ81_06075, toc:Toce_0214, pdc:CDIF630_01964, cdf:CD630_31740, tbm:BK010_04020, cdf:CD630_31030, pdc:CDIF630_03341, cdf:CD630_25100, vta:B1055, cdf:CD630_26670, cdf:CD630_30300, cdf:CD630_30270, cdc:CD196_2357, sod:Sant_P0089, cdf:CD630_01170, pdc:CDIF630_02431, cdf:CD630_01160, cdf:CD630_26820, pfu:PF1771, pdc:CDIF630_02671, cdf:CD630_21980, pdc:CDIF630_02670, cdf:CD630_31720, cdf:CD630_31700, cdf:CD630_27800, salx:SALLE_v1c03860, cdf:CD630_15770, cdf:CD630_11910, cdc:CD196_0388, cdf:CD630_31350, tgg:A3K92_07265, synp:Syn7502_02178, cdf:CD630_22060, cdf:CD630_32850, cdf:CD630_05800

Subsystem: Glycolysis / Gluconeogenesis